Citric acid cycle in Streptococcus mutans SF1
Subsystem of AGORA2 Streptococcus mutans SF1, a genome-scale metabolic model of Streptococcus mutans SF1, version 2.01. It holds 8 reactions and 11 genes.

1. aconitase (half-reaction A, Citrate hydro-lyase) (ACONTa), EC 4.2.1.3
   Citrate <=> cis-Aconitate + H2O  (cytosol)
   Genes: (WP_002293792.1 or SMU80_RS05555) and unknown gene
   MetaNetX MNXR443

2. aconitase (half-reaction B, Isocitrate hydro-lyase) (ACONTb), EC 4.2.1.3
   cis-Aconitate + H2O <=> Isocitrate  (cytosol)
   Genes: unknown gene and (WP_002293792.1 or SMU80_RS05555)
   MetaNetX MNXR30609

3. Isocitrate Dehydrogenase (NADP) (ICDHy), EC 1.1.1.42
   Isocitrate + NADP+ => 2-Oxoglutarate + CO2 + NADPH  (cytosol)
   Genes: 857121.3.1100_7.peg

4. Citrate Lyase (CITL), EC 4.1.3.6
   Citrate => Acetate + Oxaloacetate  (cytosol)
   Genes: SMU80_RS06055 or SMU80_RS06060 or SMU80_RS06050
   Rhea 10763; KEGG R00362; MetaNetX MNXR96731

5. ITP oxaloacetate carboxy lyase adding ITP phosphoenolpyruvate forming, irreversible (OAACLi)
   ITP(3-) + Oxaloacetate => CO2 + IDP(3-) + Phosphoenolpyruvate  (cytosol)
   Genes: SMU80_RS04600 or WP_002305768.1

6. Oxaloacetate synthase, reversible (OAASr), EC 2.3.3.1, 2.3.3.3, 4.1.3.7
   Citrate + CoA + H+ <=> Acetyl-CoA + H2O + Oxaloacetate  (cytosol)
   Genes: 857121.3.1101.peg
   MetaNetX MNXR1298

7. phosphoenolpyruvate carboxykinase (PPCK), EC 4.1.1.49
   ATP + Oxaloacetate => ADP + CO2 + Phosphoenolpyruvate  (cytosol)
   Genes: SMU80_RS07665

8. malic enzyme (NAD) (ME1), EC 1.1.1.38
   L-malate + NAD+ => CO2 + NADH + Pyruvate  (cytosol)
   Genes: SMU80_RS09265
   MetaNetX MNXR3470